AGORA2 Bacteroides pyogenes JCM 6292: Fatty acid synthesis
Organism: Bacteroides pyogenes JCM 6292
97 reactions and 9 genes.

1. 2-methylpropionyl-ACPmalonyl-[acyl-carrier-protein] C-acyltransferase (decarboxylating), EC 2.3.1.41
   2-methylpropionyl-ACP,isobutyryl-ACP + H+ + Malonyl-[acyl-carrier protein] → 4-methyl-3-oxo-pentanoyl-ACP + acyl carrier protein + CO2  (cytosol)
   Genes: JCM6292_RS02130 and JCM6292_RS03635

2. 4-methyl-3-oxo-pentanoyl-ACPNADP+ oxidoreductase, EC 1.1.1.100
   4-methyl-3-oxo-pentanoyl-ACP + H+ + NADPH ⇌ 4-methyl-3-hydroxy-pentanoyl-ACP + NADP+  (cytosol)
   Genes: JCM6292_RS08875

3. 3-methylbutanoyl-ACPmalonyl-[acyl-carrier-protein] C-acyltransferase (decarboxylating), EC 2.3.1.41
   3-methylbutanoyl-ACP,isovaleryl-ACP + H+ + Malonyl-[acyl-carrier protein] → 5-methyl-3-oxo-hexanoyl-ACP + acyl carrier protein + CO2  (cytosol)
   Genes: JCM6292_RS03635 and JCM6292_RS02130

4. 5-methyl-3-oxo-hexanoyl-ACPNADP+ oxidoreductase, EC 1.1.1.100
   5-methyl-3-oxo-hexanoyl-ACP + H+ + NADPH ⇌ 5-methyl-3-hydroxy-hexanoyl-ACP + NADP+  (cytosol)
   Genes: JCM6292_RS08875

5. 4-methyl-3-oxo-hexanoyl-ACPmalonyl-[acyl-carrier-protein] C-acyltransferase (decarboxylating), EC 2.3.1.41
   2-methylbutanoyl-ACP,2-methylbutyryl-ACP + H+ + Malonyl-[acyl-carrier protein] → 4-methyl-3-oxo-hexanoyl-ACP + acyl carrier protein + CO2  (cytosol)
   Genes: JCM6292_RS03635 and JCM6292_RS02130

6. 4-methyl-3-oxo-hexanoyl-ACPNADP+ oxidoreductase, EC 1.1.1.100
   4-methyl-3-oxo-hexanoyl-ACP + H+ + NADPH ⇌ 4-methyl-3-hydroxy-hexanoyl-ACP + NADP+  (cytosol)
   Genes: JCM6292_RS08875

7. 10-methyl-trans-undec-2-enoyl-ACPNAD+ oxidoreductase (A-specific), EC 1.3.1.9
   10-methyl-trans-undec-2-enoyl-ACP + H+ + NADH → 10-methyl-undecanoyl-ACP + NAD+  (cytosol)
   Genes: JCM6292_RS05345

8. 10-methyl-undecanoyl-ACPmalonyl-[acyl-carrier-protein] C-acyltransferase (decarboxylating), EC 2.3.1.41
   10-methyl-undecanoyl-ACP + H+ + Malonyl-[acyl-carrier protein] → 12-methyl-3-oxo-tridecanoyl-ACP + acyl carrier protein + CO2  (cytosol)
   Genes: JCM6292_RS03635 and JCM6292_RS02130

9. 12-methyl-3-oxo-tridecanoyl-ACPNADP+ oxidoreductase, EC 1.1.1.100
   12-methyl-3-oxo-tridecanoyl-ACP + H+ + NADPH ⇌ 12-methyl-3-hydroxy-tridecanoyl-ACP + NADP+  (cytosol)
   Genes: JCM6292_RS08875

10. 10-methyl-trans-dodec-2-enoyl-ACPNAD+ oxidoreductase (A-specific), EC 1.3.1.9
   10-methyl-trans-dodec-2-enoyl-ACP + H+ + NADH → 10-methyl-dodecanoyl-ACP + NAD+  (cytosol)
   Genes: JCM6292_RS05345

11. 10-methyl-dodecanoyl-ACPmalonyl-[acyl-carrier-protein] C-acyltransferase (decarboxylating), EC 2.3.1.41
   10-methyl-dodecanoyl-ACP + H+ + Malonyl-[acyl-carrier protein] → 12-methyl-3-oxo-tetra-decanoyl-ACP + acyl carrier protein + CO2  (cytosol)
   Genes: JCM6292_RS02130 and JCM6292_RS03635

12. 12-methyl-3-oxo-tetra-decanoyl-ACPNADP+ oxidoreductase, EC 1.1.1.100
   12-methyl-3-oxo-tetra-decanoyl-ACP + H+ + NADPH ⇌ 12-methyl-3-hydroxy-tetra-decanoyl-ACP + NADP+  (cytosol)
   Genes: JCM6292_RS08875

13. 11-methyl-trans-dodec-2-enoyl-ACPNAD+ oxidoreductase (A-specific), EC 1.3.1.9
   11-methyl-trans-dodec-2-enoyl-ACP + H+ + NADH → 11-methyl-dodecanoyl-ACP + NAD+  (cytosol)
   Genes: JCM6292_RS05345

14. 11-methyl-dodecanoyl-ACPmalonyl-[acyl-carrier-protein] C-acyltransferase (decarboxylating), EC 2.3.1.41
   11-methyl-dodecanoyl-ACP + H+ + Malonyl-[acyl-carrier protein] → 13-methyl-3-oxo-tetra-decanoyl-ACP + acyl carrier protein + CO2  (cytosol)
   Genes: JCM6292_RS02130 and JCM6292_RS03635

15. 13-methyl-3-oxo-tetra-decanoyl-ACPNADP+ oxidoreductase, EC 1.1.1.100
   13-methyl-3-oxo-tetra-decanoyl-ACP + H+ + NADPH ⇌ 13-methyl-3-hydroxy-tetra-decanoyl-ACP + NADP+  (cytosol)
   Genes: JCM6292_RS08875

16. 12-methyl-trans-tridec-2-enoyl-ACPNAD+ oxidoreductase (A-specific), EC 1.3.1.9
   12-methyl-trans-tridec-2-enoyl-ACP + H+ + NADH → 12-methyl-tridecanoyl-ACP + NAD+  (cytosol)
   Genes: JCM6292_RS05345

17. 12-methyl-tridecanoyl-ACPmalonyl-[acyl-carrier-protein] C-acyltransferase (decarboxylating), EC 2.3.1.41
   12-methyl-tridecanoyl-ACP + H+ + Malonyl-[acyl-carrier protein] → 14-methyl-3-oxo-pentadecanoyl-ACP + acyl carrier protein + CO2  (cytosol)
   Genes: JCM6292_RS02130 and JCM6292_RS03635

18. 14-methyl-3-oxo-pentadecanoyl-ACPNADP+ oxidoreductase, EC 1.1.1.100
   14-methyl-3-oxo-pentadecanoyl-ACP + H+ + NADPH ⇌ 14-methyl-3-hydroxy-pentadecanoyl-ACP + NADP+  (cytosol)
   Genes: JCM6292_RS08875

19. 12-methyl-trans-tetra-dec-2-enoyl-ACPNAD+ oxidoreductase (A-specific), EC 1.3.1.9
   12-methyl-trans-tetra-dec-2-enoyl-ACP + H+ + NADH → 12-methyl-tetra-decanoyl-ACP + NAD+  (cytosol)
   Genes: JCM6292_RS05345

20. 12-methyl-tetra-decanoyl-ACPmalonyl-[acyl-carrier-protein] C-acyltransferase (decarboxylating), EC 2.3.1.41
   12-methyl-tetra-decanoyl-ACP + H+ + Malonyl-[acyl-carrier protein] → 14-methyl-3-oxo-hexa-decanoyl-ACP + acyl carrier protein + CO2  (cytosol)
   Genes: JCM6292_RS02130 and JCM6292_RS03635

21. 14-methyl-3-oxo-hexa-decanoyl-ACPNADP+ oxidoreductase, EC 1.1.1.100
   14-methyl-3-oxo-hexa-decanoyl-ACP + H+ + NADPH ⇌ 14-methyl-3-hydroxy-hexa-decanoyl-ACP + NADP+  (cytosol)
   Genes: JCM6292_RS08875

22. 13-methyl-trans-tetra-dec-2-enoyl-ACPNAD+ oxidoreductase (A-specific), EC 1.3.1.9
   13-methyl-trans-tetra-dec-2-enoyl-ACP + H+ + NADH → 13-methyl-tetra-decanoyl-ACP + NAD+  (cytosol)
   Genes: JCM6292_RS05345

23. 13-methyl-tetra-decanoyl-ACPmalonyl-[acyl-carrier-protein] C-acyltransferase (decarboxylating), EC 2.3.1.41
   13-methyl-tetra-decanoyl-ACP + H+ + Malonyl-[acyl-carrier protein] → 15-methyl-3-oxo-hexa-decanoyl-ACP + acyl carrier protein + CO2  (cytosol)
   Genes: JCM6292_RS03635 and JCM6292_RS02130

24. 15-methyl-3-oxo-hexa-decanoyl-ACPNADP+ oxidoreductase, EC 1.1.1.100
   15-methyl-3-oxo-hexa-decanoyl-ACP + H+ + NADPH ⇌ 15-methyl-3-hydroxy-hexa-decanoyl-ACP + NADP+  (cytosol)
   Genes: JCM6292_RS08875

25. 14-methyl-trans-pentadec-2-enoyl-ACPNAD+ oxidoreductase (A-specific), EC 1.3.1.9
   14-methyl-trans-pentadec-2-enoyl-ACP + H+ + NADH → 14-methyl-pentadecanoyl-ACP + NAD+  (cytosol)
   Genes: JCM6292_RS05345

26. 14-methyl-trans-hexa-dec-2-enoyl-ACPNAD+ oxidoreductase (A-specific), EC 1.3.1.9
   14-methyl-trans-hexa-dec-2-enoyl-ACP + H+ + NADH → 14-methyl-hexa-decanoyl-ACP + NAD+  (cytosol)
   Genes: JCM6292_RS05345

27. 15-methyl-trans-hexa-dec-2-enoyl-ACPNAD+ oxidoreductase (A-specific), EC 1.3.1.9
   15-methyl-trans-hexa-dec-2-enoyl-ACP + H+ + NADH → 15-methyl-hexa-decanoyl-ACP + NAD+  (cytosol)
   Genes: JCM6292_RS05345

28. enoyl-[acyl-carrier-protein] reductase (NADH) (n-C16:0), EC 1.3.1.9
   H+ + NADH + trans-Hexadec-2-enoyl-[acyl-carrier protein] → NAD+ + Palmitoyl-ACP (n-C16:0ACP)  (cytosol)
   Genes: JCM6292_RS05345

29. 3-oxoacyl-[acyl-carrier-protein] synthase (n-C18:0), EC 2.3.1.41
   H+ + Malonyl-[acyl-carrier protein] + Palmitoyl-ACP (n-C16:0ACP) → 3-Oxooctadecanoyl-[acyl-carrier protein] + acyl carrier protein + CO2  (cytosol)
   Genes: JCM6292_RS03635 and JCM6292_RS02130

30. 3-oxoacyl-[acyl-carrier-protein] reductase (n-C18:0), EC 1.1.1.100
   3-Oxooctadecanoyl-[acyl-carrier protein] + H+ + NADPH ⇌ (R)-3-Hydroxyoctadecanoyl-[acyl-carrier protein] + NADP+  (cytosol)
   Genes: JCM6292_RS08875

31. enoyl-[acyl-carrier-protein] reductase (NADH) (n-C18:0), EC 1.3.1.9
   H+ + NADH + trans-octadec-2-enoyl-[acyl-carrier protein] → NAD+ + Octadecanoyl-ACP (n-C18:0ACP)  (cytosol)
   Genes: JCM6292_RS05345

32. 4-methyl-trans-pent-2-enoyl-ACPNAD+ oxidoreductase (A-specific), EC 1.3.1.9
   4-methyl-trans-pent-2-enoyl-ACP + H+ + NADH → 4-methyl-pentanoyl-ACP + NAD+  (cytosol)
   Genes: JCM6292_RS05345

33. 4-methyl-pentanoyl-ACPmalonyl-[acyl-carrier-protein] C-acyltransferase (decarboxylating), EC 2.3.1.41
   4-methyl-pentanoyl-ACP + H+ + Malonyl-[acyl-carrier protein] → 6-methyl-3-oxo-heptanoyl-ACP + acyl carrier protein + CO2  (cytosol)
   Genes: JCM6292_RS02130 and JCM6292_RS03635

34. 6-methyl-3-oxo-heptanoyl-ACPNADP+ oxidoreductase, EC 1.1.1.100
   6-methyl-3-oxo-heptanoyl-ACP + H+ + NADPH ⇌ 6-methyl-3-hydroxy-heptanoyl-ACP + NADP+  (cytosol)
   Genes: JCM6292_RS08875

35. 4-methyl-trans-hex-2-enoyl-ACPNAD+ oxidoreductase (A-specific), EC 1.3.1.9
   4-methyl-trans-hex-2-enoyl-ACP + H+ + NADH → 4-methyl-hexanoyl-ACP + NAD+  (cytosol)
   Genes: JCM6292_RS05345

36. 4-methyl-hexanoyl-ACPmalonyl-[acyl-carrier-protein] C-acyltransferase (decarboxylating), EC 2.3.1.41
   4-methyl-hexanoyl-ACP + H+ + Malonyl-[acyl-carrier protein] → 6-methyl-3-oxo-octanoyl-ACP + acyl carrier protein + CO2  (cytosol)
   Genes: JCM6292_RS03635 and JCM6292_RS02130

37. 6-methyl-3-oxo-octanoyl-ACPNADP+ oxidoreductase, EC 1.1.1.100
   6-methyl-3-oxo-octanoyl-ACP + H+ + NADPH ⇌ 6-methyl-3-hydroxy-octanoyl-ACP + NADP+  (cytosol)
   Genes: JCM6292_RS08875

38. 5-methyl-trans-hex-2-enoyl-ACPNAD+ oxidoreductase (A-specific), EC 1.3.1.9
   5-methyl-trans-hex-2-enoyl-ACP + H+ + NADH → 5-methyl-hexanoyl-ACP + NAD+  (cytosol)
   Genes: JCM6292_RS05345

39. 5-methyl-hexanoyl-ACPmalonyl-[acyl-carrier-protein] C-acyltransferase (decarboxylating), EC 2.3.1.41
   5-methyl-hexanoyl-ACP + H+ + Malonyl-[acyl-carrier protein] → 7-methyl-3-oxo-octanoyl-ACP + acyl carrier protein + CO2  (cytosol)
   Genes: JCM6292_RS02130 and JCM6292_RS03635

40. 7-methyl-3-oxo-octanoyl-ACPNADP+ oxidoreductase, EC 1.1.1.100
   7-methyl-3-oxo-octanoyl-ACP + H+ + NADPH ⇌ 7-methyl-3-hydroxy-octanoyl-ACP + NADP+  (cytosol)
   Genes: JCM6292_RS08875

41. 6-methyl-trans-hept-2-enoyl-ACPNAD+ oxidoreductase (A-specific), EC 1.3.1.9
   6-methyl-trans-hept-2-enoyl-ACP + H+ + NADH → 6-methyl-heptanoyl-ACP + NAD+  (cytosol)
   Genes: JCM6292_RS05345

42. 6-methyl-heptanoyl-ACPmalonyl-[acyl-carrier-protein] C-acyltransferase (decarboxylating), EC 2.3.1.41
   6-methyl-heptanoyl-ACP + H+ + Malonyl-[acyl-carrier protein] → 8-methyl-3-oxo-nonanoyl-ACP + acyl carrier protein + CO2  (cytosol)
   Genes: JCM6292_RS02130 and JCM6292_RS03635

43. 8-methyl-3-oxo-nonanoyl-ACPNADP+ oxidoreductase, EC 1.1.1.100
   8-methyl-3-oxo-nonanoyl-ACP + H+ + NADPH ⇌ 8-methyl-3-hydroxy-nonanoyl-ACP + NADP+  (cytosol)
   Genes: JCM6292_RS08875

44. 6-methyl-trans-oct-2-enoyl-ACPNAD+ oxidoreductase (A-specific), EC 1.3.1.9
   6-methyl-trans-oct-2-enoyl-ACP + H+ + NADH → 6-methyl-octanoyl-ACP + NAD+  (cytosol)
   Genes: JCM6292_RS05345

45. 6-methyl-octanoyl-ACPmalonyl-[acyl-carrier-protein] C-acyltransferase (decarboxylating), EC 2.3.1.41
   6-methyl-octanoyl-ACP + H+ + Malonyl-[acyl-carrier protein] → 8-methyl-3-oxo-decanoyl-ACP + acyl carrier protein + CO2  (cytosol)
   Genes: JCM6292_RS03635 and JCM6292_RS02130

46. 8-methyl-3-oxo-decanoyl-ACPNADP+ oxidoreductase, EC 1.1.1.100
   8-methyl-3-oxo-decanoyl-ACP + H+ + NADPH ⇌ 8-methyl-3-hydroxy-decanoyl-ACP + NADP+  (cytosol)
   Genes: JCM6292_RS08875

47. 7-methyl-trans-oct-2-enoyl-ACPNAD+ oxidoreductase (A-specific), EC 1.3.1.9
   7-methyl-trans-oct-2-enoyl-ACP + H+ + NADH → 7-methyl-octanoyl-ACP + NAD+  (cytosol)
   Genes: JCM6292_RS05345

48. 7-methyl-octanoyl-ACPmalonyl-[acyl-carrier-protein] C-acyltransferase (decarboxylating), EC 2.3.1.41
   7-methyl-octanoyl-ACP + H+ + Malonyl-[acyl-carrier protein] → 9-methyl-3-oxo-decanoyl-ACP + acyl carrier protein + CO2  (cytosol)
   Genes: JCM6292_RS02130 and JCM6292_RS03635

49. 9-methyl-3-oxo-decanoyl-ACPNADP+ oxidoreductase, EC 1.1.1.100
   9-methyl-3-oxo-decanoyl-ACP + H+ + NADPH ⇌ 9-methyl-3-hydroxy-decanoyl-ACP + NADP+  (cytosol)
   Genes: JCM6292_RS08875

50. 8-methyl-trans-dec-2-enoyl-ACPNAD+ oxidoreductase (A-specific), EC 1.3.1.9
   8-methyl-trans-dec-2-enoyl-ACP + H+ + NADH → 8-methyl-decanoyl-ACP + NAD+  (cytosol)
   Genes: JCM6292_RS05345

51. 8-methyl-decanoyl-ACPmalonyl-[acyl-carrier-protein] C-acyltransferase (decarboxylating), EC 2.3.1.41
   8-methyl-decanoyl-ACP + H+ + Malonyl-[acyl-carrier protein] → 10-methyl-3-oxo-dodecanoyl-ACP + acyl carrier protein + CO2  (cytosol)
   Genes: JCM6292_RS03635 and JCM6292_RS02130

52. 10-methyl-3-oxo-dodecanoyl-ACPNADP+ oxidoreductase, EC 1.1.1.100
   10-methyl-3-oxo-dodecanoyl-ACP + H+ + NADPH ⇌ 10-methyl-3-hydroxy-dodecanoyl-ACP + NADP+  (cytosol)
   Genes: JCM6292_RS08875

53. 8-methyl-trans-non-2-enoyl-ACPNAD+ oxidoreductase (A-specific), EC 1.3.1.9
   8-methyl-trans-non-2-enoyl-ACP + H+ + NADH → 8-methyl-nonanoyl-ACP + NAD+  (cytosol)
   Genes: JCM6292_RS05345

54. 8-methyl-nonanoyl-ACPmalonyl-[acyl-carrier-protein] C-acyltransferase (decarboxylating), EC 2.3.1.41
   8-methyl-nonanoyl-ACP + H+ + Malonyl-[acyl-carrier protein] → 10-methyl-3-oxo-undecanoyl-ACP + acyl carrier protein + CO2  (cytosol)
   Genes: JCM6292_RS02130 and JCM6292_RS03635

55. 10-methyl-3-oxo-undecanoyl-ACPNADP+ oxidoreductase, EC 1.1.1.100
   10-methyl-3-oxo-undecanoyl-ACP + H+ + NADPH ⇌ 10-methyl-3-hydroxy-undecanoyl-ACP + NADP+  (cytosol)
   Genes: JCM6292_RS08875

56. 9-methyl-trans-dec-2-enoyl-ACPNAD+ oxidoreductase (A-specific), EC 1.3.1.9
   9-methyl-trans-dec-2-enoyl-ACP + H+ + NADH → 9-methyl-decanoyl-ACP + NAD+  (cytosol)
   Genes: JCM6292_RS05345

57. 9-methyl-decanoyl-ACPmalonyl-[acyl-carrier-protein] C-acyltransferase (decarboxylating), EC 2.3.1.41
   9-methyl-decanoyl-ACP + H+ + Malonyl-[acyl-carrier protein] → 11-methyl-3-oxo-dodecanoyl-ACP + acyl carrier protein + CO2  (cytosol)
   Genes: JCM6292_RS02130 and JCM6292_RS03635

58. 11-methyl-3-oxo-dodecanoyl-ACPNADP+ oxidoreductase, EC 1.1.1.100
   11-methyl-3-oxo-dodecanoyl-ACP + H+ + NADPH ⇌ 11-methyl-3-hydroxy-dodecanoyl-ACP + NADP+  (cytosol)
   Genes: JCM6292_RS08875

59. Fatty-Acid- Coenzyme A Ligase (Tetradecanoate), EC 6.2.1.3
   ATP + CoA + tetradecanoate (n-C14:0) → AMP + Diphosphate + Tetradecanoyl-CoA (n-C14:0CoA)  (cytosol)
   Genes: JCM6292_RS07245 or JCM6292_RS10015 or JCM6292_RS09680 or JCM6292_RS05845 or JCM6292_RS11265

60. C160 Fatty Acid Activation, EC 6.2.1.3
   ATP + CoA + Hexadecanoate (n-C16:0) → AMP + Palmitoyl-CoA (n-C16:0CoA) + Diphosphate  (cytosol)
   Genes: JCM6292_RS07245 or JCM6292_RS10015 or JCM6292_RS05845 or JCM6292_RS11265 or JCM6292_RS09680

61. Fatty-Acid- Coenzyme A Ligase (Hexadecenoate)
   ATP + CoA + Hexadecenoate (n-C16:1) ⇌ AMP + Hexadecenoyl-CoA (n-C16:1CoA) + Diphosphate  (cytosol)
   Genes: JCM6292_RS10015 or JCM6292_RS07245 or JCM6292_RS09680 or JCM6292_RS05845 or JCM6292_RS11265

62. C180 Fatty Acid Activation, EC 6.2.1.3
   ATP + CoA + octadecanoate (n-C18:0) → AMP + Diphosphate + Stearoyl-CoA (n-C18:0CoA)  (cytosol)
   Genes: JCM6292_RS07245 or JCM6292_RS10015 or JCM6292_RS11265 or JCM6292_RS05845 or JCM6292_RS09680

63. C181 Fatty Acid Activation, EC 6.2.1.3
   ATP + CoA + octadecenoate (n-C18:1) → AMP + Octadecenoyl-CoA (n-C18:1CoA) + Diphosphate  (cytosol)
   Genes: JCM6292_RS10015 or JCM6292_RS07245 or JCM6292_RS09680 or JCM6292_RS05845 or JCM6292_RS11265

64. fatty-acid--CoA ligase (ANTEISO15), EC 6.2.1.3
   ATP + CoA + Fatty acid (Anteiso-C15:0) ⇌ fa4coa,Anteiso-C15:0 CoA Anteisopentadecanoyl-CoA + AMP + Diphosphate  (cytosol)
   Genes: JCM6292_RS07245 or JCM6292_RS10015 or JCM6292_RS05845 or JCM6292_RS09680 or JCM6292_RS11265

65. fatty-acid--CoA ligase (ISO14), EC 6.2.1.3
   ATP + CoA + Fatty acid (Iso-C14:0) ⇌ AMP + fa1coa,Iso-C14:0 CoA Isotetradecanoyl-CoA + Diphosphate  (cytosol)
   Genes: JCM6292_RS05845 or JCM6292_RS09680 or JCM6292_RS11265 or JCM6292_RS10015 or JCM6292_RS07245

66. fatty-acid--CoA ligase (ISO15), EC 6.2.1.3
   ATP + CoA + Fatty acid (Iso-C15:0) ⇌ AMP + fa3coa,Iso-C15:0 CoA Isopentadecanoyl-CoA + Diphosphate  (cytosol)
   Genes: JCM6292_RS07245 or JCM6292_RS10015 or JCM6292_RS05845 or JCM6292_RS09680 or JCM6292_RS11265

67. fatty-acid--CoA ligase (ISO16), EC 6.2.1.3
   ATP + CoA + Fatty acid (iso-C16:0) ⇌ AMP + fa6coa,Iso-C16:0 CoA Isohexadecanoyl-CoA + Diphosphate  (cytosol)
   Genes: JCM6292_RS11265 or JCM6292_RS05845 or JCM6292_RS09680 or JCM6292_RS07245 or JCM6292_RS10015

68. b-ketoacyl synthetase (Iso-C17:0), EC 2.3.1.41
   17 H+ + Isovaleryl-CoA + 6 Malonyl-CoA + 12 NADPH → 6 CO2 + 7 CoA + Fatty acid (Iso-C17:0) + 5 H2O + 12 NADP+  (cytosol)

69. fatty-acid--CoA ligase (ISO17), EC 6.2.1.3
   ATP + CoA + Fatty acid (Iso-C17:0) ⇌ AMP + fa11coa, Iso-C17:0 CoA Isoheptadecanoyl-CoA + Diphosphate  (cytosol)
   Genes: JCM6292_RS10015 or JCM6292_RS07245 or JCM6292_RS09680 or JCM6292_RS05845 or JCM6292_RS11265

70. b-ketoacyl synthetase (Anteiso-C17:0), EC 2.3.1.41
   2-methylbutanoyl-CoA(4-) + 17 H+ + 6 Malonyl-CoA + 12 NADPH → 6 CO2 + 7 CoA + Fatty acid (Anteiso-C17:0) + 5 H2O + 12 NADP+  (cytosol)

71. fatty-acid--CoA ligase (ANTEISO17), EC 6.2.1.3
   ATP + CoA + Fatty acid (Anteiso-C17:0) ⇌ fa12coa,Anteiso-C17:0 CoA Anteisoheptadecanoyl-CoA + AMP + Diphosphate  (cytosol)
   Genes: JCM6292_RS11265 or JCM6292_RS05845 or JCM6292_RS09680 or JCM6292_RS07245 or JCM6292_RS10015

72. beta-ketoacyl-ACP synthase, EC 2.3.1.41
   Acetyl-ACP + H+ + Malonyl-[acyl-carrier protein] → acyl carrier protein + Acetoacetyl-ACP + CO2  (cytosol)
   Genes: JCM6292_RS03635 and JCM6292_RS02130

73. 3-oxoacyl-[acyl-carrier-protein] reductase (n-C4:0), EC 1.1.1.100
   Acetoacetyl-ACP + H+ + NADPH ⇌ (3R)-3-Hydroxyacyl-[acyl-carrier protein] + NADP+  (cytosol)
   Genes: JCM6292_RS08875

74. 3-hydroxyacyl-[acyl-carrier-protein] dehydratase (n-C4:0), EC 4.2.1.59
   (3R)-3-Hydroxyacyl-[acyl-carrier protein] → But-2-enoyl-[acyl-carrier protein] + H2O  (cytosol)

75. enoyl-[acyl-carrier-protein] reductase (NADH) (n-C4:0), EC 1.3.1.9
   But-2-enoyl-[acyl-carrier protein] + H+ + NADH → Butyryl-ACP (n-C4:0ACP) + NAD+  (cytosol)
   Genes: JCM6292_RS05345

76. 3-oxoacyl-[acyl-carrier-protein] synthase (n-C6:0), EC 2.3.1.41
   Butyryl-ACP (n-C4:0ACP) + H+ + Malonyl-[acyl-carrier protein] → 3-Oxohexanoyl-[acyl-carrier protein] + acyl carrier protein + CO2  (cytosol)
   Genes: JCM6292_RS03635 and JCM6292_RS02130

77. 3-oxoacyl-[acyl-carrier-protein] reductase (n-C6:0), EC 1.1.1.100
   3-Oxohexanoyl-[acyl-carrier protein] + H+ + NADPH ⇌ (R)-3-Hydroxyhexanoyl-[acyl-carrier protein] + NADP+  (cytosol)
   Genes: JCM6292_RS08875

78. 3-hydroxyacyl-[acyl-carrier-protein] dehydratase (n-C6:0), EC 4.2.1.59
   (R)-3-Hydroxyhexanoyl-[acyl-carrier protein] → H2O + trans-Hex-2-enoyl-[acyl-carrier protein]  (cytosol)

79. enoyl-[acyl-carrier-protein] reductase (NADH) (n-C6:0), EC 1.3.1.9
   H+ + NADH + trans-Hex-2-enoyl-[acyl-carrier protein] → Hexanoyl-ACP (n-C6:0ACP) + NAD+  (cytosol)
   Genes: JCM6292_RS05345

80. 3-oxoacyl-[acyl-carrier-protein] synthase (n-C8:0), EC 2.3.1.41
   H+ + Hexanoyl-ACP (n-C6:0ACP) + Malonyl-[acyl-carrier protein] → 3-Oxooctanoyl-[acyl-carrier protein] + acyl carrier protein + CO2  (cytosol)
   Genes: JCM6292_RS03635 and JCM6292_RS02130

81. 3-oxoacyl-[acyl-carrier-protein] reductase (n-C8:0), EC 1.1.1.100
   3-Oxooctanoyl-[acyl-carrier protein] + H+ + NADPH ⇌ (R)-3-Hydroxyoctanoyl-[acyl-carrier protein] + NADP+  (cytosol)
   Genes: JCM6292_RS08875

82. 3-hydroxyacyl-[acyl-carrier-protein] dehydratase (n-C8:0), EC 4.2.1.59
   (R)-3-Hydroxyoctanoyl-[acyl-carrier protein] → H2O + trans-Oct-2-enoyl-[acyl-carrier protein]  (cytosol)

83. enoyl-[acyl-carrier-protein] reductase (NADH) (n-C8:0), EC 1.3.1.9
   H+ + NADH + trans-Oct-2-enoyl-[acyl-carrier protein] → NAD+ + Octanoyl-ACP (n-C8:0ACP)  (cytosol)
   Genes: JCM6292_RS05345

84. 3-oxoacyl-[acyl-carrier-protein] synthase (n-C10:0), EC 2.3.1.41
   H+ + Malonyl-[acyl-carrier protein] + Octanoyl-ACP (n-C8:0ACP) → 3-Oxodecanoyl-[acyl-carrier protein] + acyl carrier protein + CO2  (cytosol)
   Genes: JCM6292_RS02130 and JCM6292_RS03635

85. 3-oxoacyl-[acyl-carrier-protein] reductase (n-C10:0), EC 1.1.1.100
   3-Oxodecanoyl-[acyl-carrier protein] + H+ + NADPH ⇌ (R)-3-Hydroxydecanoyl-[acyl-carrier protein] + NADP+  (cytosol)
   Genes: JCM6292_RS08875

86. 3-hydroxyacyl-[acyl-carrier-protein] dehydratase (n-C10:0), EC 4.2.1.59
   (R)-3-Hydroxydecanoyl-[acyl-carrier protein] → H2O + trans-Dec-2-enoyl-[acyl-carrier protein]  (cytosol)

87. enoyl-[acyl-carrier-protein] reductase (NADH) (n-C10:0), EC 1.3.1.9
   H+ + NADH + trans-Dec-2-enoyl-[acyl-carrier protein] → Decanoyl-ACP (n-C10:0ACP) + NAD+  (cytosol)
   Genes: JCM6292_RS05345

88. 3-oxoacyl-[acyl-carrier-protein] synthase (n-C12:0), EC 2.3.1.41
   Decanoyl-ACP (n-C10:0ACP) + H+ + Malonyl-[acyl-carrier protein] → 3-Oxododecanoyl-[acyl-carrier protein] + acyl carrier protein + CO2  (cytosol)
   Genes: JCM6292_RS03635 and JCM6292_RS02130

89. 3-oxoacyl-[acyl-carrier-protein] reductase (n-C12:0), EC 1.1.1.100
   3-Oxododecanoyl-[acyl-carrier protein] + H+ + NADPH ⇌ (R)-3-Hydroxydodecanoyl-[acyl-carrier protein] + NADP+  (cytosol)
   Genes: JCM6292_RS08875

90. 3-hydroxyacyl-[acyl-carrier-protein] dehydratase (n-C12:0), EC 4.2.1.59
   (R)-3-Hydroxydodecanoyl-[acyl-carrier protein] → H2O + trans-Dodec-2-enoyl-[acyl-carrier protein]  (cytosol)

91. enoyl-[acyl-carrier-protein] reductase (NADH) (n-C12:0), EC 1.3.1.9
   H+ + NADH + trans-Dodec-2-enoyl-[acyl-carrier protein] → Dodecanoyl-ACP (n-C12:0ACP) + NAD+  (cytosol)
   Genes: JCM6292_RS05345

92. 3-oxoacyl-[acyl-carrier-protein] synthase (n-C14:0), EC 2.3.1.41
   Dodecanoyl-ACP (n-C12:0ACP) + H+ + Malonyl-[acyl-carrier protein] → 3-Oxotetradecanoyl-[acyl-carrier protein] + acyl carrier protein + CO2  (cytosol)
   Genes: JCM6292_RS02130 and JCM6292_RS03635

93. 3-oxoacyl-[acyl-carrier-protein] reductase (n-C14:0), EC 1.1.1.100
   3-Oxotetradecanoyl-[acyl-carrier protein] + H+ + NADPH ⇌ (R)-3-Hydroxytetradecanoyl-[acyl-carrier protein] + NADP+  (cytosol)
   Genes: JCM6292_RS08875

94. 3-hydroxyacyl-[acyl-carrier-protein] dehydratase (n-C14:0), EC 4.2.1.59
   (R)-3-Hydroxytetradecanoyl-[acyl-carrier protein] → H2O + trans-Tetradec-2-enoyl-[acyl-carrier protein]  (cytosol)

95. enoyl-[acyl-carrier-protein] reductase (NADH) (n-C14:0), EC 1.3.1.9
   H+ + NADH + trans-Tetradec-2-enoyl-[acyl-carrier protein] → Myristoyl-ACP (n-C14:0ACP) + NAD+  (cytosol)
   Genes: JCM6292_RS05345

96. 3-oxoacyl-[acyl-carrier-protein] synthase (n-C16:0), EC 2.3.1.41
   H+ + Malonyl-[acyl-carrier protein] + Myristoyl-ACP (n-C14:0ACP) → 3-Oxohexadecanoyl-[acyl-carrier protein] + acyl carrier protein + CO2  (cytosol)
   Genes: JCM6292_RS03635 and JCM6292_RS02130

97. 3-oxoacyl-[acyl-carrier-protein] reductase (n-C16:0), EC 1.1.1.100
   3-Oxohexadecanoyl-[acyl-carrier protein] + H+ + NADPH ⇌ R-3-hydroxypalmitoyl-[acyl-carrier protein] + NADP+  (cytosol)
   Genes: JCM6292_RS08875